A KEGG organism pathway
Organism: Corallococcus macrosporus DSM 14697 (Prokaryotes > Bacteria > Myxococcota > Corallococcus)
Derived from the reference map by orthology, which does not show that the pathway is active here.

## Reactions
* Benzoyl phosphate => Benzoate. Benzoyl phosphate + H2O <=> Benzoate + Orthophosphate (R01421, EC 3.6.1.7). Catalysed by acylphosphatase: MYMAC_005434.
* Benzamide => Benzoate. Benzamide + H2O <=> Benzoate + Ammonia (R05590, EC 3.5.1.4). Catalysed by amidase: MYMAC_002817, MYMAC_006106, MYMAC_003506.

This pathway is Aminobenzoate degradation - Corallococcus macrosporus DSM 14697.
KEGG pathway mmas00627
Class: Metabolism > Xenobiotics biodegradation and metabolism
